One subsystem of 11172 (SBRG/Pseudomonas_putida_GEMs), a genome-scale metabolic model of an organism or community that the file does not name: 17 reactions and 31 genes.
The model file names no subsystems; reactions are grouped by the subsystem or pathway that their identifiers have in BiGG, VMH, KEGG or MetaCyc, so a group may be only a fragment of its pathway.

1. benzoate 1 2 dioxygenase, EC 1.14.12.10
   Benzoate + H+ + NADH + O2 -> Cis-1,2-Dihydroxycyclohexa-3,5-diene-1-carboxylate + NAD+  (cytosol)
   Genes: (pWW0_102 and pWW0_101 and pWW0_100) or (PP_3161 and PP_3162 and PP_3163)

2. 1 2 dihydrodihydroxybenzoate dehydrogenase, EC 1.3.1.25
   Cis-1,2-Dihydroxycyclohexa-3,5-diene-1-carboxylate + NAD+ -> Catechol + CO2 + NADH  (cytosol)
   Genes: PP_3164 or pWW0_099

3. catechol 1 2 dioxygenase, EC 1.13.11.1
   Catechol + O2 -> Cis,cis-Muconate + 2 H+  (cytosol)
   Genes: 12633_03235

4. muconate cycloisomerase, EC 5.5.1.1
   Cis,cis-Muconate + H+ <-> Mucolactone  (cytosol)
   Genes: 12633_03237

5. mucolactone isomerase, EC 5.3.3.4
   Mucolactone <-> 5-Oxo-4,5-dihydrofuran-2-acetate  (cytosol)
   Genes: 12633_03236

6. 3 oxoadipate enol lactone hydrolase, EC 3.1.1.24
   5-Oxo-4,5-dihydrofuran-2-acetate + H2O -> 3-Oxoadipate + H+  (cytosol)
   Genes: 12633_03177 or 12633_04083 or 12633_04444 or 12633_05126

7. 3 oxoadipate CoA transferase, EC 2.8.3.6
   3-Oxoadipate + Succinyl-CoA -> 3-Oxoadipyl-CoA + Succinate  (cytosol)
   Genes: (PP_3951 and PP_3952) or 31800_03943

8. coniferyl alcohol dehydrogenase
   Coniferol + NAD+ -> Coniferyl aldehyde + H+ + NADH  (cytosol)
   Genes: PP_2426

9. coniferyl aldehyde dehydrogenase, EC 1.2.1.68
   Coniferyl aldehyde + H2O + NAD+ -> Ferulate + 2 H+ + NADH  (cytosol)
   Genes: 12633_05238

10. dehydroshikimate dehydratase, EC 4.2.1.118
   3-Dehydroshikimate -> 3,4-Dihydroxybenzoate + H2O  (cytosol)
   Genes: PP_2554 or 12633_04107

11. protocatechuate 3 4 dioxygenase, EC 1.13.11.3
   3,4-Dihydroxybenzoate + O2 -> Cis,cis-Butadiene-1,2,4-tricarboxylate + 2 H+  (cytosol)
   Genes: 12633_04675 or 12633_04676

12. 3 carboxy cis cis muconate cycloisomerase, EC 5.5.1.2
   Cis,cis-Butadiene-1,2,4-tricarboxylate + H+ -> 4-Carboxymuconolactone  (cytosol)
   Genes: 12633_04445

13. 4 carboxymuconolactone decarboxylase, EC 4.1.1.44
   4-Carboxymuconolactone + H+ -> 5-Oxo-4,5-dihydrofuran-2-acetate + CO2  (cytosol)
   Genes: PP_1381 or PP_3648

14. VanillinNAD oxidoreductase, EC 1.2.1.67
   H2O + NAD+ + Vanillin -> 2 H+ + NADH + Vanillate  (cytosol)
   Genes: PP_3357

15. vanillateoxygen oxidoreductase demethylating, EC 1.14.13.82
   H+ + NADH + O2 + Vanillate -> 3,4-Dihydroxybenzoate + Formaldehyde + H2O + NAD+  (cytosol)
   Genes: PP_3736 and PP_3737

16. Vanillin NAD oxidoreductase 34dhbald, EC 1.2.1.67
   3,4-dihydroxybenzaldehyde + H2O + NAD+ -> 3,4-Dihydroxybenzoate + 2 H+ + NADH  (cytosol)
   Genes: PP_3357

17. 4 hydroxybenzoate NADPHoxygen oxidoreductase 3 hydroxylating, EC 1.14.13.2
   4-Hydroxybenzoate + H+ + NADPH + O2 -> 3,4-Dihydroxybenzoate + H2O + NADP+  (cytosol)
   Genes: pobA [PP_3537]

Genes: PP_3951, PP_3952, 31800_03943, PP_1381, PP_3648, pWW0_102, pWW0_101, pWW0_100, PP_3161, PP_3162, PP_3163, PP_3164, pWW0_099, 12633_03235, PP_2426, 12633_05238, PP_2554, 12633_04107, 12633_03237, 12633_04445, 12633_03236, 12633_03177, 12633_04083, 12633_04444, 12633_05126, 12633_04675, 12633_04676, PP_3357, PP_3736, PP_3737, pobA

Subsystem: Aromatic Compounds Degradation, B Ketoadipate pathway